iHsaEC21_clean (MSBIDynamics/HMPV-Host-VBOF): lipoxin biosynthesis
Organism: an organism or community that the file does not name
5 reactions and 2 genes.
The model file names no subsystems; reactions are grouped by the subsystem or pathway that their identifiers have in BiGG, VMH, KEGG or MetaCyc, so a group may be only a fragment of its pathway.

1. RXN66-490
   a reduced unknown electron carrier + (15S)-HPETE <=> an oxidized unknown electron carrier + (15S)-hydroxyarachidonate + H2O  (CCO-CYTOSOL)
   Genes: ALOX15 [HS08621]

2. RXN-20578, EC 1.13.11.34
   (15S)-hydroxyarachidonate + oxygen <=> (5S,6E,8Z,11Z,13E,15S)-5-hydroperoxy-15-hydroxyicosa-6,8,11,13-tetraenoate  (CCO-CYTOSOL)
   Genes: ALOX5 [HS00336]

3. RXN-20579, EC 1.13.11.34
   (5S,6E,8Z,11Z,13E,15S)-5-hydroperoxy-15-hydroxyicosa-6,8,11,13-tetraenoate <=> (7E,9E,11Z,13E,15S)-(5S,6S)-5,6-epoxyicosa-15-hydroxy-7,9,11,13-tetraenoate + H2O  (CCO-CYTOSOL)
   Genes: ALOX5 [HS00336]

4. RXN66-491
   (7E,9E,11Z,13E,15S)-(5S,6S)-5,6-epoxyicosa-15-hydroxy-7,9,11,13-tetraenoate + H2O <=> lipoxin A4  (CCO-CYTOSOL)
   Genes: ALOX5 [HS00336]

5. RXN66-493
   (7E,9E,11Z,13E,15S)-(5S,6S)-5,6-epoxyicosa-15-hydroxy-7,9,11,13-tetraenoate + H2O <=> lipoxin B4  (CCO-CYTOSOL)
   Genes: ALOX5 [HS00336]

Genes: ALOX15, ALOX5